Peptidoglycan biosynthesis in Leyella stercorea DSM 18206
Subsystem of 1002367.3 (emmamglass/ProbioticsAndWomensHealth), a genome-scale metabolic model of Leyella stercorea DSM 18206. It holds 6 reactions and 10 genes.
The model file names no subsystems; reactions are grouped by the subsystem or pathway that their identifiers have in BiGG, VMH, KEGG or MetaCyc, so a group may be only a fragment of its pathway.
The model names genes by KEGG entries, such as dhk:BO996_04715. These are probably homologs, not this organism's own genes.

1. Undecaprenyl-diphosphate phosphohydrolase, EC 3.6.1.27
   Bactoprenyl diphosphate + H2O => Phosphate + 2 H+ + Undecaprenylphosphate  (cytosol)
   Genes: dhk:BO996_04715 or bhl:Bache_3038 or parc:CI960_18250 or peo:AS203_07885

2. Udpmurac(Oyl-L-Ala-D-Gamma-Glu-L-Lys-D-Ala-D-Ala):Undecaprenyl-Phosphate Phospho-N-Acetylmuramoyl-Pentapeptide-Transferase, EC 2.7.8.13
   UDPMurAc(oyl-L-Ala-D-gamma-Glu-L-Lys-D-Ala-D-Ala) + Undecaprenylphosphate <=> MurAc(oyl-L-Ala-D-gamma-Glu-L-Lys-D-Ala-D-Ala)-diphospho- undecaprenol + UMP  (cytosol)
   Genes: peo:AS203_00445

3. Udp-N-Acetylmuramoyl-L-Alanyl-Gamma-D-Glutamyl-Meso-2,6-Diaminopimeloyl-D-Alanyl-D-Alanine:Undecaprenyl-Phosphate Phospho-N-Acetylmuramoyl-Pentapeptide-Transferase, EC 2.7.8.13
   Undecaprenylphosphate + UDP-N-acetylmuramoyl-L-alanyl-D-glutamyl-6-carboxy-L-lysyl-D-alanyl- D-alanine <=> UMP + Undecaprenyl-diphospho-N-acetylmuramoyl-L-alanyl-D-glutamyl-meso-2-6-diaminopimeloyl-D-alanyl-D-alanine  (cytosol)
   Genes: peo:AS203_00445

4. Udp-N-Acetyl-D-Glucosamine:Undecaprenyl-Diphospho-N-Acetylmuramoyl-L-Alanyl-Gamma-D-Glutamyl-Meso-2,6-Diaminopimeloyl-D-Alanyl-D-Alanine 4-Beta-N-Acetylglucosaminlytransferase, EC 2.4.1.227
   Undecaprenyl-diphospho-N-acetylmuramoyl-L-alanyl-D-glutamyl-meso-2-6-diaminopimeloyl-D-alanyl-D-alanine + UDP-N-acetylglucosamine <=> Undecaprenyl-diphospho-N-acetylmuramoyl--N-acetylglucosamine-L-ala-D-glu-meso-2-6-diaminopimeloyl-D-ala-D-ala + UDP  (cytosol)
   Genes: pru:PRU_2332 or lxy:O159_16300

5. Udp-N-Acetyl-D-Glucosamine:N-Acetyl-Alpha-D-Muramyl(Oyl-L-Ala-Gamma-D-Glu-L-Lys-D-Ala-D-Ala)-Diphosphoundecaprenol 4-Beta-N-Acetylglucosaminlytransferase, EC 2.4.1.227
   MurAc(oyl-L-Ala-D-gamma-Glu-L-Lys-D-Ala-D-Ala)-diphospho- undecaprenol + UDP-N-acetylglucosamine <=> Undecaprenyl-diphospho-N-acetylmuramoyl-(N-acetylglucosamine)-L-alanyl-gamma-D-glutamyl-L-lysyl-D-alanyl-D-alanine + UDP  (cytosol)
   Genes: pru:PRU_2332 or lxy:O159_16300

6. Udp-N-Acetylmuramoyl-L-Alanyl-D-Glutamyl-L-Lysine:Alanyl-D-Alanine Ligase (Adp-Forming), EC 6.3.2.10
   UDP-N-acetylmuramoyl-L-alanyl-D-glutamyl-L-lysine + ATP + Ala-Ala <=> UDP-N-acetylmuramoyl-L-alanyl-D-glutamyl-L-lysyl-D-alanyl-D-alanine + ADP + Phosphate + H+  (cytosol)
   Genes: peo:AS203_10030 or hmo:HM1_1592 or net:Neut_0908